Chondroitin synthesis in Homo sapiens
Subsystem of Naive_SpecificModel_matlab (HelikarLab/COMO), a genome-scale metabolic model of Homo sapiens. It holds 11 reactions and 16 genes.

1. UDPGal-chondroitin acetylgalactosaminyltransferase I, Golgi, EC 2.4.1.174
   Chondroitin Sulfate/Heparan Sulfate Linkage Region (Glca-(Gal)2-Xyl-L-Ser (Protein)) + Uridine-5'-Diphosphate-N-Acetyl-D-Galactosamine => Chondroitin Sulfate Precursor (GalNac-Glca-(Gal)2-Xyl-L-Ser (Protein)) + H+ + Uridine Diphosphate  (Golgi)
   Genes: CSGALNACT1 or CSGALNACT2

2. Uridine diphosphoacetylgalactosamine-chondroitin acetylgalactosaminyltransferase II, Golgi, EC 2.4.1.175
   Chondroitin Sulfate A (GalNac4S-Glca) And B (Idoa2S-GalNac4S), Precursor 2 + Uridine-5'-Diphosphate-N-Acetyl-Alpha-D-Glucosamine => Chondroitin Sulfate A (GalNac4S-Glca) And B (Idoa2S-GalNac4S), Precursor 3 + H+ + Uridine Diphosphate  (Golgi)
   Genes: ((CHPF) and (CHSY1)) or CHSY3 or CSGALNACT2 or CSGALNACT1

3. Chondroitin-glucuronate 5-epimerase, EC 5.1.3.19
   Chondroitin Sulfate A (GalNac4S-Glca) And B (Idoa2S-GalNac4S), Precursor 3 => Chondroitin Sulfate B (Idoa2S-GalNac4S), Precursor 4  (Golgi)

4. Uridine diphosphoacetylgalactosamine-chondroitin acetylgalactosaminyltransferase II, Golgi, EC 2.4.1.175
   Chondroitin Sulfate C (GalNac6S-Glca), Precursor 2 + Uridine-5'-Diphosphate-N-Acetyl-Alpha-D-Glucosamine => Chondroitin Sulfate C (GalNac6S-Glca), Precursor 3 + H+ + Uridine Diphosphate  (Golgi)
   Genes: ((CHPF) and (CHSY1)) or CHSY3 or CSGALNACT2 or CSGALNACT1

5. Uridine diphosphoacetylgalactosamine-chondroitin acetylgalactosaminyltransferase II, Golgi, EC 2.4.1.175
   Chondroitin Sulfate D (GlcNac6S-Glca2S), Precursor 3 + Uridine-5'-Diphosphate-N-Acetyl-Alpha-D-Glucosamine => Chondroitin Sulfate D (GlcNac6S-Glca2S), Precursor 4 + H+ + Uridine Diphosphate  (Golgi)
   Genes: ((CHPF) and (CHSY1)) or CHSY3 or CSGALNACT2 or CSGALNACT1

6. Uridine diphosphoacetylgalactosamine-chondroitin acetylgalactosaminyltransferase II, Golgi, EC 2.4.1.175
   Chondroitin Sulfate E (GalNac4,6Dis-Glca), Precursor 3 + Uridine-5'-Diphosphate-N-Acetyl-Alpha-D-Glucosamine => Chondroitin Sulfate E (GalNac4,6Dis-Glca), Precursor 4 + H+ + Uridine Diphosphate  (Golgi)
   Genes: ((CHPF) and (CHSY1)) or CHSY3 or CSGALNACT2 or CSGALNACT1

7. GlcNAc N-deacetylase / N-sulfotransferase, EC 2.4.1.226
   4 H2O + (GlcNac-Glca)4-GlcNac-Glca-Gal-Gal-Xyl-L-Ser (Protein) + 4 3'-Phosphoadenylyl Sulfate => 4 Acetate + 4 H+ + (Glcn2S-Glca)4-GlcNac-Glca-Gal-Gal-Xyl-L-Ser (Protein) + 4 Adenosine 3,5-Bismonophosphate  (Golgi)
   Genes: NDST4 or NDST1 or NDST3 or NDST2

8. Heparin-glucosamine 3-O-sulfotransferase, EC 2.8.2.23
   Heparan Sulfate, Precursor 15 + 3'-Phosphoadenylyl Sulfate => H+ + Heparan Sulfate Proteoglycan + Adenosine 3,5-Bismonophosphate  (Golgi)
   Genes: HS3ST4 or HS3ST3A1 or HS3ST3B1 or HS3ST6

9. Chondroitin 4-sulfotransferase, Golgi apparatus, EC 2.8.2.5
   Chondroitin Sulfate C (GalNac6S-Glca) And D (GlcNac6S-Glca2S), Precursor 1 + 2 3'-Phosphoadenylyl Sulfate => Chondroitin Sulfate E (GalNac4,6Dis-Glca), Precursor 2 + 2 H+ + 2 Adenosine 3,5-Bismonophosphate  (Golgi)

10. Chondroitin 4-sulfotransferase, Golgi apparatus, EC 2.8.2.5
   Chondroitin Sulfate E (GalNac4,6Dis-Glca), Precursor 5B + 3'-Phosphoadenylyl Sulfate => Chondroitin Sulfate E (GalNac4,6Dis-Glca) Proteoglycan + H+ + Adenosine 3,5-Bismonophosphate  (Golgi)

11. Heparan sulfate 6-sulfotransferase, Golgi apparatus
   Glcn2S-Idoa-Glcn2S-Glca2S-Glcn2S-Idoa2S-Glcn2S-Glca-GlcNac-Glca-Gal-Gal-Xyl-L-Ser (Protein) + 3 3'-Phosphoadenylyl Sulfate => 3 H+ + Glcn2S-Idoa-Glcn2,6Dis-Glca2S-Glcn2,6Dis-Idoa2S-Glcn2,6Dis-Glca-GlcNac-Glca-Gal-Gal-Xyl-L-Ser (Protein) + 3 Adenosine 3,5-Bismonophosphate  (Golgi)
   Genes: HS6ST3 or HS6ST1 or HS6ST2
   Note: EC 2.8.2.- NCD

Genes: CSGALNACT1, CSGALNACT2, CHPF, CHSY1, CHSY3, NDST4, NDST1, NDST3, NDST2, HS3ST4, HS3ST3A1, HS3ST3B1, HS3ST6, HS6ST3, HS6ST1, HS6ST2